A KEGG organism pathway
Organism: Rhodococcus sp. M8-35 (Prokaryotes > Bacteria > Actinomycetota > Rhodococcus)
Derived from the reference map by orthology, which does not show that the pathway is active here.
Only part of this genome's gene assignments is listed here. (part 1 of 2)

Reaction sequence 1 (genes listed for only part of it)
Step 1: 5-Phospho-alpha-D-ribose 1-diphosphate + L-Glutamine <=> 5-Phosphoribosylamine. 5-Phosphoribosylamine + Diphosphate + L-Glutamate <=> L-Glutamine + 5-Phospho-alpha-D-ribose 1-diphosphate + H2O (R01072, EC 2.4.2.14). Catalysed by amidophosphoribosyltransferase: purF (QWU03_23340).
Step 2: 5-Phosphoribosylamine <=> 5'-Phosphoribosylglycinamide. Reaction R04144.
Step 3: 5'-Phosphoribosylglycinamide <=> 5'-Phosphoribosyl-N-formylglycinamide. Reaction R04325 or R06974.
Step 4: 5'-Phosphoribosyl-N-formylglycinamide <=> 2-(Formamido)-N1-(5'-phosphoribosyl)acetamidine. ATP + 5'-Phosphoribosyl-N-formylglycinamide + L-Glutamine + H2O <=> ADP + Orthophosphate + 2-(Formamido)-N1-(5'-phosphoribosyl)acetamidine + L-Glutamate (R04463, EC 6.3.5.3). Catalysed by phosphoribosylformylglycinamidine synthase subunit PurS: purS (QWU03_23260); phosphoribosylformylglycinamidine synthase subunit PurQ / glutaminase: purQ (QWU03_23265); phosphoribosylformylglycinamidine synthase subunit PurL: purL (QWU03_23320).
Step 5: 2-(Formamido)-N1-(5'-phosphoribosyl)acetamidine <=> Aminoimidazole ribotide. ATP + 2-(Formamido)-N1-(5'-phosphoribosyl)acetamidine <=> ADP + Orthophosphate + Aminoimidazole ribotide (R04208, EC 6.3.3.1). Catalysed by phosphoribosylformylglycinamidine cyclo-ligase: purM (QWU03_23345).
Step 6: Aminoimidazole ribotide <=> 5-Carboxyamino-1-(5-phospho-D-ribosyl)imidazole. Reaction R07404.
Step 7: 5-Carboxyamino-1-(5-phospho-D-ribosyl)imidazole <=> 1-(5-Phospho-D-ribosyl)-5-amino-4-imidazolecarboxylate. Reaction R07405.
Step 8: 1-(5-Phospho-D-ribosyl)-5-amino-4-imidazolecarboxylate <=> 1-(5'-Phosphoribosyl)-5-amino-4-(N-succinocarboxamide)-imidazole. Reaction R04591.
Step 9: 1-(5'-Phosphoribosyl)-5-amino-4-(N-succinocarboxamide)-imidazole <=> 1-(5'-Phosphoribosyl)-5-amino-4-imidazolecarboxamide. 1-(5'-Phosphoribosyl)-5-amino-4-(N-succinocarboxamide)-imidazole <=> Fumarate + 1-(5'-Phosphoribosyl)-5-amino-4-imidazolecarboxamide (R04559, EC 4.3.2.2). Catalysed by adenylosuccinate lyase: purB (QWU03_22720).
Step 10: 1-(5'-Phosphoribosyl)-5-amino-4-imidazolecarboxamide <=> 1-(5'-Phosphoribosyl)-5-formamido-4-imidazolecarboxamide. 10-Formyltetrahydrofolate + 1-(5'-Phosphoribosyl)-5-amino-4-imidazolecarboxamide <=> Tetrahydrofolate + 1-(5'-Phosphoribosyl)-5-formamido-4-imidazolecarboxamide (R04560, EC 2.1.2.3). Catalysed by phosphoribosylaminoimidazolecarboxamide formyltransferase / IMP cyclohydrolase: purH (QWU03_25045).
Step 11: 1-(5'-Phosphoribosyl)-5-formamido-4-imidazolecarboxamide <=> IMP. IMP + H2O <=> 1-(5'-Phosphoribosyl)-5-formamido-4-imidazolecarboxamide (R01127, EC 3.5.4.10). Catalysed by phosphoribosylaminoimidazolecarboxamide formyltransferase / IMP cyclohydrolase: purH.

Reaction sequence 2 (genes listed for only part of it)
Step 1: Pyruvate + Thiamin diphosphate => 2-(alpha-Hydroxyethyl)thiamine diphosphate. Pyruvate + Thiamin diphosphate <=> 2-(alpha-Hydroxyethyl)thiamine diphosphate + CO2 (R00014, EC 2.2.1.6). Catalysed by acetolactate synthase I/II/III large subunit: QWU03_06745; acetolactate synthase I/III small subunit: ilvN (QWU03_06740).
Step 2: 2-(alpha-Hydroxyethyl)thiamine diphosphate + Enzyme N6-(lipoyl)lysine => [Dihydrolipoyllysine-residue acetyltransferase] S-acetyldihydrolipoyllysine + Thiamin diphosphate. Reaction R03270.
Step 3: [Dihydrolipoyllysine-residue acetyltransferase] S-acetyldihydrolipoyllysine => Acetyl-CoA + Enzyme N6-(dihydrolipoyl)lysine. Acetyl-CoA + Enzyme N6-(dihydrolipoyl)lysine <=> CoA + [Dihydrolipoyllysine-residue acetyltransferase] S-acetyldihydrolipoyllysine (R02569, EC 2.3.1.12). Catalysed by pyruvate dehydrogenase E2 component (dihydrolipoyllysine-residue acetyltransferase): sucB (QWU03_05985).
- Alternative to steps 1-3: Pyruvate <=> Acetyl-CoA. Pyruvate + CoA + NAD+ <=> Acetyl-CoA + CO2 + NADH + H+ (R00209, EC 1.2.1.104). Catalysed by dihydrolipoyl dehydrogenase: lpdA (QWU03_10280), lpdA (QWU03_12930); pyruvate dehydrogenase E2 component (dihydrolipoyllysine-residue acetyltransferase): sucB. Alternatively: 2 Reduced ferredoxin + Acetyl-CoA + CO2 + 2 H+ <=> 2 Oxidized ferredoxin + Pyruvate + CoA (R01196, EC 1.2.7.1). Catalysed by pyruvate-ferredoxin/flavodoxin oxidoreductase: nifJ (QWU03_14710). Alternatively: Pyruvate + CoA + Oxidized flavodoxin <=> Acetyl-CoA + CO2 + Reduced flavodoxin (R10866, EC 1.2.8.1). Catalysed by pyruvate-ferredoxin/flavodoxin oxidoreductase: nifJ.
Step 4: Enzyme N6-(dihydrolipoyl)lysine <=> Enzyme N6-(lipoyl)lysine. Enzyme N6-(dihydrolipoyl)lysine + NAD+ <=> Enzyme N6-(lipoyl)lysine + NADH + H+ (R07618, EC 1.8.1.4). Catalysed by dihydrolipoyl dehydrogenase: lpdA.

Reaction sequence 3 (genes listed for only part of it)
Step 1: D-Fructose 6-phosphate <=> D-Glucosamine 6-phosphate. L-Glutamine + D-Fructose 6-phosphate <=> L-Glutamate + D-Glucosamine 6-phosphate (R00768, EC 2.6.1.16). Catalysed by glutamine---fructose-6-phosphate transaminase (isomerizing): glmS (QWU03_08390).
Step 2: D-Glucosamine 6-phosphate <=> alpha-D-Glucosamine 1-phosphate. Reaction R02060.
Step 3: alpha-D-Glucosamine 1-phosphate <=> N-Acetyl-alpha-D-glucosamine 1-phosphate. Acetyl-CoA + alpha-D-Glucosamine 1-phosphate <=> CoA + N-Acetyl-alpha-D-glucosamine 1-phosphate (R05332, EC 2.3.1.157). Catalysed by bifunctional UDP-N-acetylglucosamine pyrophosphorylase / glucosamine-1-phosphate N-acetyltransferase: glmU (QWU03_25585).
Step 4: N-Acetyl-alpha-D-glucosamine 1-phosphate <=> UDP-N-acetyl-alpha-D-glucosamine. UTP + N-Acetyl-alpha-D-glucosamine 1-phosphate <=> Diphosphate + UDP-N-acetyl-alpha-D-glucosamine (R00416, EC 2.7.7.23). Catalysed by bifunctional UDP-N-acetylglucosamine pyrophosphorylase / glucosamine-1-phosphate N-acetyltransferase: glmU.
Step 5: UDP-N-acetyl-alpha-D-glucosamine <=> UDP-N-acetyl-3-(1-carboxyvinyl)-D-glucosamine. Phosphoenolpyruvate + UDP-N-acetyl-alpha-D-glucosamine <=> UDP-N-acetyl-3-(1-carboxyvinyl)-D-glucosamine + Orthophosphate (R00660, EC 2.5.1.7). Catalysed by UDP-N-acetylglucosamine 1-carboxyvinyltransferase: murA (QWU03_28815).
Step 6: UDP-N-acetyl-3-(1-carboxyvinyl)-D-glucosamine <=> UDP-N-acetylmuramate. Reaction R03191 or R03192.

Reaction sequence 4 (genes listed for only part of it)
Step 1: IMP <=> N6-(1,2-Dicarboxyethyl)-AMP. Reaction R01135.
Step 2: N6-(1,2-Dicarboxyethyl)-AMP <=> AMP. N6-(1,2-Dicarboxyethyl)-AMP <=> Fumarate + AMP (R01083, EC 4.3.2.2). Catalysed by adenylosuccinate lyase: purB.
Step 3: AMP => ADP. Reaction R00127 or R00333.
Step 4: ADP <=> ATP. ATP + NDP <=> ADP + Nucleoside triphosphate (R00331, EC 2.7.4.6). Catalysed by nucleoside-diphosphate kinase: ndk (QWU03_01430).

Reaction sequence 5 (genes listed for only part of it)
Step 1: Nitrate <=> Nitrite. Nitrite + Acceptor + H2O <=> Nitrate + Reduced acceptor (R00798, EC 1.7.99.-). Catalysed by nitrate reductase gamma subunit: narI (QWU03_02130). Alternatively: Nitrate + Hydroquinone <=> Nitrite + Quinone + H2O (R09497, EC 1.7.5.1). Catalysed by nitrate reductase gamma subunit: narI.
Step 2: Nitrite <=> Ammonia. Reaction R00787 or R05712.

Reaction sequence 6 (genes listed for only part of it)
Step 1: ADP <=> dADP. Reaction R02017.
Step 2: dADP <=> dATP. ATP + dADP <=> ADP + dATP (R01137, EC 2.7.4.6). Catalysed by nucleoside-diphosphate kinase: ndk.
Step 3: New starting compound: GDP <=> dGDP. Reaction R02019.
Step 4: dGDP <=> dGTP. ATP + dGDP <=> ADP + dGTP (R01857, EC 2.7.4.6). Catalysed by nucleoside-diphosphate kinase: ndk.
Step 5: New starting compound: CDP <=> dCDP. Reaction R02024.
Step 6: dCDP <=> dCTP. ATP + dCDP <=> ADP + dCTP (R02326, EC 2.7.4.6). Catalysed by nucleoside-diphosphate kinase: ndk.
Step 7: New starting compound: UDP <=> dUDP. Reaction R02018.
Step 8: dUDP <=> dUTP. ATP + dUDP <=> ADP + dUTP (R02331, EC 2.7.4.6). Catalysed by nucleoside-diphosphate kinase: ndk.

Reaction sequence 7 (genes listed for only part of it)
Step 1: beta-D-Glucose 6-phosphate <=> D-Glucono-1,5-lactone 6-phosphate. beta-D-Glucose 6-phosphate + NADP+ <=> D-Glucono-1,5-lactone 6-phosphate + NADPH + H+ (R02736, EC 1.1.1.363, 1.1.1.49). Catalysed by glucose-6-phosphate 1-dehydrogenase: zwf (QWU03_03595). Alternatively: beta-D-Glucose 6-phosphate + NAD+ <=> D-Glucono-1,5-lactone 6-phosphate + NADH + H+ (R10907, EC 1.1.1.363). Catalysed by glucose-6-phosphate 1-dehydrogenase: zwf.
Step 2: D-Glucono-1,5-lactone 6-phosphate <=> 6-Phospho-D-gluconate. Reaction R02035.
Step 3: 6-Phospho-D-gluconate <=> D-Ribulose 5-phosphate. 6-Phospho-D-gluconate + NADP+ <=> D-Ribulose 5-phosphate + CO2 + NADPH + H+ (R01528, EC 1.1.1.44). Catalysed by 6-phosphogluconate dehydrogenase: gndA (QWU03_04340). Alternatively: 6-Phospho-D-gluconate + NAD+ <=> D-Ribulose 5-phosphate + CO2 + NADH + H+ (R10221, EC 1.1.1.343). Catalysed by 6-phosphogluconate dehydrogenase: gndA.

Reaction sequence 8 (genes listed for only part of it)
Step 1: L-Glutamate <=> 4-Aminobutanoate. Reaction R00261.
Step 2: 4-Aminobutanoate <=> Succinate semialdehyde. 4-Aminobutanoate + 2-Oxoglutarate <=> Succinate semialdehyde + L-Glutamate (R01648, EC 2.6.1.19). Catalysed by 4-aminobutyrate aminotransferase / (S)-3-amino-2-methylpropionate transaminase / 5-aminovalerate transaminase: gabT (QWU03_17610).
Step 3: Succinate semialdehyde <=> Succinate. Succinate semialdehyde + NAD+ + H2O <=> Succinate + NADH + H+ (R00713, EC 1.2.1.16). Catalysed by succinate-semialdehyde dehydrogenase / glutarate-semialdehyde dehydrogenase: QWU03_24990. Alternatively: Succinate semialdehyde + NADP+ + H2O <=> Succinate + NADPH + H+ (R00714, EC 1.2.1.16, 1.2.1.79). Catalysed by succinate-semialdehyde dehydrogenase / glutarate-semialdehyde dehydrogenase: QWU03_24990.

Reaction sequence 9 (genes listed for only part of it)
Step 1: IMP <=> Xanthosine 5'-phosphate. Reaction R01130.
Step 2: Xanthosine 5'-phosphate <=> GMP. ATP + Xanthosine 5'-phosphate + Ammonia <=> AMP + Diphosphate + GMP (R01230, EC 6.3.5.2). Catalysed by GMP synthase (glutamine-hydrolysing): guaA (QWU03_08295). Alternatively: ATP + Xanthosine 5'-phosphate + L-Glutamine + H2O <=> AMP + Diphosphate + GMP + L-Glutamate (R01231, EC 6.3.5.2). Catalysed by GMP synthase (glutamine-hydrolysing): guaA.
Step 3: GMP <=> GDP. Reaction R00332.
Step 4: GDP <=> GTP. ATP + GDP <=> ADP + GTP (R00330, EC 2.7.4.6). Catalysed by nucleoside-diphosphate kinase: ndk.

Reaction sequence 10 (genes listed for only part of it)
Step 1: UMP <=> UDP. ATP + UMP <=> ADP + UDP (R00158, EC 2.7.4.22). Catalysed by uridylate kinase: pyrH (QWU03_01870).
Step 2: UDP <=> UTP. ATP + UDP <=> ADP + UTP (R00156, EC 2.7.4.6). Catalysed by nucleoside-diphosphate kinase: ndk.
Step 3: UTP <=> CTP. Reaction R00571 or R00573.
Step 4: CTP <=> CDP. ATP + CDP <=> ADP + CTP (R00570, EC 2.7.4.6). Catalysed by nucleoside-diphosphate kinase: ndk.

Reaction sequence 11 (genes listed for only part of it)
Step 1: Glycine + Lipoylprotein <=> [Protein]-S8-aminomethyldihydrolipoyllysine + CO2. Reaction R03425.
Step 2: [Protein]-S8-aminomethyldihydrolipoyllysine + Tetrahydrofolate <=> Dihydrolipoylprotein + 5,10-Methylenetetrahydrofolate + Ammonia (R04125, EC 2.1.2.10). Catalysed by glycine cleavage system T protein (aminomethyltransferase): gcvT (QWU03_05970).
Step 3: Dihydrolipoylprotein <=> Lipoylprotein. Dihydrolipoylprotein + NAD+ <=> Lipoylprotein + NADH + H+ (R03815, EC 1.8.1.4). Catalysed by dihydrolipoyl dehydrogenase: lpdA.
Step 4: From the substrate of step 2: Glycine + Tetrahydrofolate <=> Ammonia + 5,10-Methylenetetrahydrofolate. Glycine + Tetrahydrofolate + NAD+ <=> 5,10-Methylenetetrahydrofolate + Ammonia + CO2 + NADH + H+ (R01221, EC 1.4.1.27). Catalysed by dihydrolipoyl dehydrogenase: lpdA; glycine cleavage system T protein (aminomethyltransferase): gcvT.

Reaction sequence 12 (genes listed for only part of it)
Step 1: 3-Methyl-2-oxobutanoic acid <=> 2-Dehydropantoate. 5,10-Methylenetetrahydrofolate + 3-Methyl-2-oxobutanoic acid + H2O <=> Tetrahydrofolate + 2-Dehydropantoate (R01226, EC 2.1.2.11). Catalysed by 3-methyl-2-oxobutanoate hydroxymethyltransferase: panB (QWU03_06080).
Step 2: 2-Dehydropantoate <=> (R)-Pantoate. Reaction R02472.
Step 3: New starting compound: Spermine <=> 3-Aminopropanal. Reaction R09076.
Step 4: 3-Aminopropanal <=> beta-Alanine. 3-Aminopropanal + NAD+ + H2O <=> beta-Alanine + NADH + H+ (R00904, EC 1.2.1.3). Catalysed by aldehyde dehydrogenase (NAD+): QWU03_23575.
Step 5: (R)-Pantoate + beta-Alanine <=> Pantothenate. ATP + (R)-Pantoate + beta-Alanine <=> AMP + Diphosphate + Pantothenate (R02473, EC 6.3.2.1). Catalysed by pantoate--beta-alanine ligase: panC (QWU03_21505).

Reaction sequence 13 (genes listed for only part of it)
Step 1: Ammonia <=> L-Glutamine. Reaction R00253.
Step 2: L-Glutamine <=> Carbamoyl phosphate. 2 ATP + L-Glutamine + HCO3- + H2O <=> 2 ADP + Orthophosphate + L-Glutamate + Carbamoyl phosphate (R00575, EC 6.3.5.5). Catalysed by carbamoyl-phosphate synthase large subunit: carB (QWU03_03410); carbamoyl-phosphate synthase small subunit: carA (QWU03_03405).
Step 3: Carbamoyl phosphate <=> L-Citrulline. Carbamoyl phosphate + L-Ornithine <=> Orthophosphate + L-Citrulline (R01398, EC 2.1.3.3). Catalysed by ornithine carbamoyltransferase: argF (QWU03_04630).
Step 4: L-Citrulline <=> N-(L-Arginino)succinate. Reaction R01954.
Step 5: N-(L-Arginino)succinate <=> L-Arginine. N-(L-Arginino)succinate <=> Fumarate + L-Arginine (R01086, EC 4.3.2.1). Catalysed by argininosuccinate lyase: argH (QWU03_04615).
Step 6: L-Arginine <=> CO2 + Ammonia. Reaction R13308.

Reaction sequence 14 (genes listed for only part of it)
Step 1: 3-Phospho-D-glycerate <=> 3-Phosphonooxypyruvate. Reaction R01513.
Step 2: 3-Phosphonooxypyruvate <=> O-Phospho-L-serine. O-Phospho-L-serine + 2-Oxoglutarate <=> 3-Phosphonooxypyruvate + L-Glutamate (R04173, EC 2.6.1.52). Catalysed by phosphoserine aminotransferase: serC (QWU03_24395).
Step 3: O-Phospho-L-serine <=> L-Serine. O-Phospho-L-serine + H2O <=> L-Serine + Orthophosphate (R00582, EC 3.1.3.3). Catalysed by phosphoserine phosphatase: serB (QWU03_06945).

Reaction sequence 15 (genes listed for only part of it)
Step 1: L-Methionine <=> S-Adenosyl-L-methionine. Orthophosphate + Diphosphate + S-Adenosyl-L-methionine <=> ATP + L-Methionine + H2O (R00177, EC 2.5.1.6). Catalysed by S-adenosylmethionine synthetase: metK (QWU03_03440).
Step 2: S-Adenosyl-L-methionine <=> S-Adenosyl-L-homocysteine. Reaction R04858.
Step 3: S-Adenosyl-L-homocysteine <=> L-Homocysteine. S-Adenosyl-L-homocysteine + H2O <=> Adenosine + L-Homocysteine (R00192, EC 3.13.2.1). Catalysed by adenosylhomocysteinase: ahcY (QWU03_07585).
Step 4: L-Serine + L-Homocysteine <=> L-Cystathionine. Reaction R01290.

Reaction sequence 16 (genes listed for only part of it)
Step 1: Catechol <=> cis,cis-Muconate. Catechol + Oxygen <=> cis,cis-Muconate (R00817, EC 1.13.11.1). Catalysed by catechol 1,2-dioxygenase: catA (QWU03_10600).
Step 2: cis,cis-Muconate <=> (S)-5-Oxo-2,5-dihydrofuran-2-acetate. Reaction R06989.
Step 3: (S)-5-Oxo-2,5-dihydrofuran-2-acetate <=> 2-Oxo-2,3-dihydrofuran-5-acetate (R06990, EC 5.3.3.4). Catalysed by muconolactone D-isomerase: catC (QWU03_15510).
Step 4: 2-Oxo-2,3-dihydrofuran-5-acetate <=> 3-Oxoadipate. Reaction R02991.

Further reactions
- Acetyl-CoA <=> Malonyl-CoA. ATP + Acetyl-CoA + HCO3- <=> ADP + Orthophosphate + Malonyl-CoA (R00742, EC 6.4.1.2). Catalysed by acetyl-CoA/propionyl-CoA carboxylase carboxyl transferase subunit: QWU03_06245.
- Propanoyl-CoA <=> (S)-Methylmalonyl-CoA. ATP + Propanoyl-CoA + HCO3- <=> ADP + Orthophosphate + (S)-Methylmalonyl-CoA (R01859, EC 6.4.1.3). Catalysed by acetyl-CoA/propionyl-CoA carboxylase carboxyl transferase subunit: QWU03_06245.
- (R)-Methylmalonyl-CoA <=> Succinyl-CoA (R00833, EC 5.4.99.2). Catalysed by methylmalonyl-CoA mutase: scpA (QWU03_03800).
- Long-chain (3R)-3-hydroxyacyl-[acyl-carrier protein] => Long-chain trans-2-enoyl-[acyl-carrier protein]. Long-chain (3R)-3-hydroxyacyl-[acyl-carrier protein] <=> Long-chain trans-2-enoyl-[acyl-carrier protein] + H2O (R13260, EC 4.2.1.-). Catalysed by meromycolic acid (3R)-3-hydroxyacyl-[acyl-carrier protein] dehydratase HadB: hadB (QWU03_09400).
- Long-chain trans-2-enoyl-[acyl-carrier protein] => Long-chain acyl-[acyl-carrier protein]. Long-chain acyl-[acyl-carrier protein] + NAD+ <=> Long-chain trans-2-enoyl-[acyl-carrier protein] + NADH + H+ (R13261, EC 1.3.1.118). Catalysed by meromycolic acid enoyl-[acyl-carrier protein] reductase: inhA (QWU03_03750).
- Very-long-chain 3-oxoacyl-[acyl-carrier protein] => Very-long-chain (3R)-3-hydroxyacyl-[acyl-carrier protein]. Very-long-chain (3R)-3-hydroxyacyl-[acyl-carrier protein] + NADP+ <=> Very-long-chain 3-oxoacyl-[acyl-carrier protein] + NADPH + H+ (R13263, EC 1.1.1.-). Catalysed by meromycolic acid 3-oxoacyl-[acyl-carrier protein] reductase: fabG1 (QWU03_03745).
- Very-long-chain (3R)-3-hydroxyacyl-[acyl-carrier protein] => Very-long-chain trans-2-enoyl-[acyl-carrier protein]. Very-long-chain (3R)-3-hydroxyacyl-[acyl-carrier protein] <=> Very-long-chain trans-2-enoyl-[acyl-carrier protein] + H2O (R13264, EC 4.2.1.-). Catalysed by meromycolic acid (3R)-3-hydroxyacyl-[acyl-carrier protein] dehydratase HadB: hadB.
- Very-long-chain trans-2-enoyl-[acyl-carrier protein] => Very-long-chain acyl-[acyl-carrier protein]. Very-long-chain acyl-[acyl-carrier protein] + NAD+ <=> Very-long-chain trans-2-enoyl-[acyl-carrier protein] + NADH + H+ (R13265, EC 1.3.1.118). Catalysed by meromycolic acid enoyl-[acyl-carrier protein] reductase: inhA.
- Ultra-long-chain mono-unsaturated 3-oxo-fatty acyl-[acyl-carrier protein] <=> Ultra-long-chain mono-unsaturated (3R)-3-hydroxyacyl-[acyl-carrier protein]. Ultra-long-chain mono-unsaturated (3R)-3-hydroxyacyl-[acyl-carrier protein] + NADP+ <=> Ultra-long-chain mono-unsaturated 3-oxo-fatty acyl-[acyl-carrier protein] + NADPH + H+ (R13267, EC 1.1.1.-). Catalysed by meromycolic acid 3-oxoacyl-[acyl-carrier protein] reductase: fabG1.
- Ultra-long-chain mono-unsaturated (3R)-3-hydroxyacyl-[acyl-carrier protein] <=> Ultra-long-chain mono-unsaturated trans-2-enoyl-[acyl-carrier protein]. Ultra-long-chain mono-unsaturated (3R)-3-hydroxyacyl-[acyl-carrier protein] <=> Ultra-long-chain mono-unsaturated trans-2-enoyl-[acyl-carrier protein] + H2O (R13268, EC 4.2.1.-). Catalysed by meromycolic acid (3R)-3-hydroxyacyl-[acyl-carrier protein] dehydratase HadB: hadB.
- Ultra-long-chain mono-unsaturated trans-2-enoyl-[acyl-carrier protein] <=> Ultra-long-chain mono-unsaturated acyl-[acyl-carrier protein]. Ultra-long-chain mono-unsaturated acyl-[acyl-carrier protein] + NAD+ <=> Ultra-long-chain mono-unsaturated trans-2-enoyl-[acyl-carrier protein] + NADH + H+ (R13269, EC 1.3.1.118). Catalysed by meromycolic acid enoyl-[acyl-carrier protein] reductase: inhA.
- Ultra-long-chain di-unsaturated 3-oxo-fatty acyl-[acyl-carrier protein] <=> Ultra-long-chain di-unsaturated (3R)-3-hydroxyacyl-[acyl-carrier protein]. Ultra-long-chain di-unsaturated (3R)-3-hydroxyacyl-[acyl-carrier protein] + NADP+ <=> Ultra-long-chain di-unsaturated 3-oxo-fatty acyl-[acyl-carrier protein] + NADPH + H+ (R13271, EC 1.1.1.-). Catalysed by meromycolic acid 3-oxoacyl-[acyl-carrier protein] reductase: fabG1.
- Ultra-long-chain di-unsaturated (3R)-3-hydroxyacyl-[acyl-carrier protein] <=> Ultra-long-chain di-unsaturated trans-2-enoyl-[acyl-carrier protein]. Ultra-long-chain di-unsaturated (3R)-3-hydroxyacyl-[acyl-carrier protein] <=> Ultra-long-chain di-unsaturated trans-2-enoyl-[acyl-carrier protein] + H2O (R13272, EC 4.2.1.-). Catalysed by meromycolic acid (3R)-3-hydroxyacyl-[acyl-carrier protein] dehydratase HadB: hadB.
- Ultra-long-chain di-unsaturated trans-2-enoyl-[acyl-carrier protein] <=> Ultra-long-chain di-unsaturated acyl-[acyl-carrier protein]. Ultra-long-chain di-unsaturated acyl-[acyl-carrier protein] + NAD+ <=> Ultra-long-chain di-unsaturated trans-2-enoyl-[acyl-carrier protein] + NADH + H+ (R13273, EC 1.3.1.118). Catalysed by meromycolic acid enoyl-[acyl-carrier protein] reductase: inhA.
- 4-Hydroxy-2-oxopentanoate <=> Pyruvate + Acetaldehyde. Acetaldehyde + Pyruvate <=> 4-Hydroxy-2-oxopentanoate (R00750, EC 4.1.3.39). Catalysed by 4-hydroxy 2-oxovalerate aldolase: dmpG (QWU03_12800), dmpG (QWU03_21895), dmpG (QWU03_26730), dmpG (QWU03_27910).
- Acetaldehyde <=> Acetyl-CoA. Acetaldehyde + CoA + NAD+ <=> Acetyl-CoA + NADH + H+ (R00228, EC 1.2.1.10). Catalysed by acetaldehyde dehydrogenase / alcohol dehydrogenase: adhE (QWU03_04485).
- Succinate <=> Succinyl-CoA. ATP + Succinate + CoA <=> ADP + Orthophosphate + Succinyl-CoA (R00405, EC 6.2.1.5). Catalysed by succinyl-CoA synthetase alpha subunit: sucD (QWU03_25020); succinyl-CoA synthetase beta subunit: sucC (QWU03_25015).
- 2-Oxoglutarate <=> L-Glutamate. L-Glutamate + NADP+ + H2O <=> 2-Oxoglutarate + Ammonia + NADPH + H+ (R00248, EC 1.4.1.13, 1.4.1.4). Catalysed by glutamate dehydrogenase (NADP+): gdhA (QWU03_00980); glutamate synthase (NADPH) large chain: gltB (QWU03_18290).
- 3-Phospho-D-glyceroyl phosphate <=> D-Glyceraldehyde 3-phosphate. D-Glyceraldehyde 3-phosphate + Orthophosphate + NAD+ <=> 3-Phospho-D-glyceroyl phosphate + NADH + H+ (R01061, EC 1.2.1.12). Catalysed by glyceraldehyde 3-phosphate dehydrogenase (phosphorylating): gap (QWU03_03535).
- D-Glyceraldehyde 3-phosphate <=> Glycerone phosphate (R01015, EC 5.3.1.1). Catalysed by triosephosphate isomerase (TIM): tpiA (QWU03_03545).
- D-Fructose 1,6-bisphosphate <=> D-Fructose 6-phosphate. D-Fructose 1,6-bisphosphate + H2O <=> D-Fructose 6-phosphate + Orthophosphate (R00762, EC 3.1.3.11). Catalysed by fructose-1,6-bisphosphatase II: glpX (QWU03_26365).
- 6-(Hydroxymethyl)-7,8-dihydropterin <=> Dihydropteroate. 6-(Hydroxymethyl)-7,8-dihydropterin + 4-Aminobenzoate <=> Dihydropteroate + H2O (R03066, EC 2.5.1.15). Catalysed by dihydropteroate synthase: folP (QWU03_21475).
- 6-Hydroxymethyl-7,8-dihydropterin diphosphate <=> Dihydropteroate. 6-Hydroxymethyl-7,8-dihydropterin diphosphate + 4-Aminobenzoate <=> Diphosphate + Dihydropteroate (R03067, EC 2.5.1.15). Catalysed by dihydropteroate synthase: folP.
- Uroporphyrinogen III <=> Precorrin 2. 2 S-Adenosyl-L-methionine + Uroporphyrinogen III <=> 2 S-Adenosyl-L-homocysteine + Precorrin 2 (R03194, EC 2.1.1.107). Catalysed by uroporphyrin-III C-methyltransferase / precorrin-2 dehydrogenase / sirohydrochlorin ferrochelatase: cobA (QWU03_01975).
- Precorrin 2 <=> Sirohydrochlorin. Precorrin 2 + NAD+ <=> Sirohydrochlorin + NADH + H+ (R03947, EC 1.3.1.76). Catalysed by uroporphyrin-III C-methyltransferase / precorrin-2 dehydrogenase / sirohydrochlorin ferrochelatase: cobA.
- Pyruvate <=> (S)-2-Acetolactate. (S)-2-Acetolactate + CO2 <=> 2 Pyruvate (R00226, EC 2.2.1.6). Catalysed by acetolactate synthase I/II/III large subunit: QWU03_06745; acetolactate synthase I/III small subunit: ilvN.
- 2-Oxobutanoate <=> (S)-2-Aceto-2-hydroxybutanoate. Pyruvate + 2-Oxobutanoate <=> (S)-2-Aceto-2-hydroxybutanoate + CO2 (R08648, EC 2.2.1.6). Catalysed by acetolactate synthase I/II/III large subunit: QWU03_06745; acetolactate synthase I/III small subunit: ilvN.
- Dolichyl phosphate D-mannose + [Protein]-L-serine <=> (Man)1 (Ser/Thr)1. Dolichyl phosphate D-mannose + [Protein]-L-serine <=> Dolichyl phosphate + G13027 (R07620, EC 2.4.1.109). Catalysed by dolichyl-phosphate-mannose-protein mannosyltransferase: QWU03_25325.
- 5-Aminopentanoate <=> 5-Oxopentanoate. 5-Aminopentanoate + 2-Oxoglutarate <=> 5-Oxopentanoate + L-Glutamate (R02274, EC 2.6.1.48). Catalysed by 4-aminobutyrate aminotransferase / (S)-3-amino-2-methylpropionate transaminase / 5-aminovalerate transaminase: gabT.
- 5-Oxopentanoate <=> Glutarate. 5-Oxopentanoate + NAD+ + H2O <=> Glutarate + NADH + H+ (R02401, EC 1.2.1.20). Catalysed by succinate-semialdehyde dehydrogenase / glutarate-semialdehyde dehydrogenase: QWU03_24990.
- L-Histidinol <=> L-Histidinal. L-Histidinol + NAD+ <=> L-Histidinal + NADH + H+ (R03012, EC 1.1.1.23). Catalysed by histidinol dehydrogenase: hisD (QWU03_05315).
- L-Histidinal <=> L-Histidine. L-Histidinal + H2O + NAD+ <=> L-Histidine + NADH + H+ (R01163, EC 1.1.1.23). Catalysed by histidinol dehydrogenase: hisD.
- L-Glutamate <=> L-Glutamyl-tRNA(Glu). tRNA(Glu) + L-Glutamate + ATP <=> L-Glutamyl-tRNA(Glu) + Diphosphate + AMP (R05578, EC 6.1.1.17). Catalysed by glutamyl-tRNA synthetase: gltX (QWU03_06705), gluQRS (QWU03_19910).
- 5-Aminolevulinate <=> Porphobilinogen. 2 5-Aminolevulinate <=> Porphobilinogen + 2 H2O (R00036, EC 4.2.1.24). Catalysed by porphobilinogen synthase: hemB (QWU03_09690).
- Uroporphyrinogen III <=> Coproporphyrinogen III. Uroporphyrinogen III <=> Coproporphyrinogen III + 4 CO2 (R03197, EC 4.1.1.37). Catalysed by uroporphyrinogen decarboxylase: hemE (QWU03_02705).
- 5-Amino-6-(1-D-ribitylamino)uracil + L-3,4-Dihydroxybutan-2-one 4-phosphate <=> 6,7-Dimethyl-8-(D-ribityl)lumazine. 5-Amino-6-(1-D-ribitylamino)uracil + L-3,4-Dihydroxybutan-2-one 4-phosphate <=> 6,7-Dimethyl-8-(D-ribityl)lumazine + 2 H2O + Orthophosphate (R04457, EC 2.5.1.78). Catalysed by 6,7-dimethyl-8-ribityllumazine synthase: ribH (QWU03_03505).
- (2S,4S)-4-Hydroxy-2,3,4,5-tetrahydrodipicolinate <=> 2,3,4,5-Tetrahydrodipicolinate. 2,3,4,5-Tetrahydrodipicolinate + NAD+ + H2O <=> (2S,4S)-4-Hydroxy-2,3,4,5-tetrahydrodipicolinate + NADH + H+ (R04198, EC 1.17.1.8). Catalysed by 4-hydroxy-tetrahydrodipicolinate reductase: dapB (QWU03_02140).
- (2S,4S)-4-Hydroxy-2,3,4,5-tetrahydrodipicolinate <=> 2,3,4,5-Tetrahydrodipicolinate. 2,3,4,5-Tetrahydrodipicolinate + NADP+ + H2O <=> (2S,4S)-4-Hydroxy-2,3,4,5-tetrahydrodipicolinate + NADPH + H+ (R04199, EC 1.17.1.8). Catalysed by 4-hydroxy-tetrahydrodipicolinate reductase: dapB.
- LL-2,6-Diaminoheptanedioate <=> meso-2,6-Diaminoheptanedioate (R02735, EC 5.1.1.7). Catalysed by diaminopimelate epimerase: dapF (QWU03_02360).
- D-Xylulose <=> D-Xylulose 5-phosphate. ATP + D-Xylulose <=> ADP + D-Xylulose 5-phosphate (R01639, EC 2.7.1.17). Catalysed by xylulokinase: xylB (QWU03_26630).
- 2,3,4,5-Tetrahydrodipicolinate <=> N-Succinyl-2-L-amino-6-oxoheptanedioate. Succinyl-CoA + 2,3,4,5-Tetrahydrodipicolinate + H2O <=> CoA + N-Succinyl-2-L-amino-6-oxoheptanedioate (R04365, EC 2.3.1.117). Catalysed by 2,3,4,5-tetrahydropyridine-2,6-dicarboxylate N-succinyltransferase: dapD (QWU03_26945).
- L-Homocysteine <=> L-Methionine. 5-Methyltetrahydropteroyltri-L-glutamate + L-Homocysteine <=> Tetrahydropteroyltri-L-glutamate + L-Methionine (R04405, EC 2.1.1.14). Catalysed by 5-methyltetrahydropteroyltriglutamate--homocysteine methyltransferase: metE (QWU03_10175).
- (2S,3R)-3-Hydroxybutane-1,2,3-tricarboxylate <=> Succinate. (2S,3R)-3-Hydroxybutane-1,2,3-tricarboxylate <=> Pyruvate + Succinate (R00409, EC 4.1.3.30). Catalysed by isocitrate/methylisocitrate lyase: aceA (QWU03_10185).
- 4-Methyl-2-oxopentanoate + Thiamin diphosphate <=> 3-Methyl-1-hydroxybutyl-ThPP + CO2 (R07601, EC 1.2.4.4). Catalysed by 2-oxoisovalerate dehydrogenase E1 component subunit alpha: pdhA (QWU03_28515).
- 3-Methyl-1-hydroxybutyl-ThPP + Enzyme N6-(lipoyl)lysine <=> [Dihydrolipoyllysine-residue (2-methylpropanoyl)transferase] S-(3-methylbutanoyl)dihydrolipoyllysine + Thiamin diphosphate (R07602, EC 1.2.4.4). Catalysed by 2-oxoisovalerate dehydrogenase E1 component subunit alpha: pdhA.
- 1-Deoxy-D-xylulose 5-phosphate <=> 2-C-Methyl-D-erythritol 4-phosphate. 2-C-Methyl-D-erythritol 4-phosphate + NADP+ <=> 1-Deoxy-D-xylulose 5-phosphate + NADPH + H+ (R05688, EC 1.1.1.267). Catalysed by 1-deoxy-D-xylulose-5-phosphate reductoisomerase: dxr (QWU03_01910).

This pathway is Metabolic pathways - Rhodococcus sp. M8-35.
KEGG pathway rhmz01100
Class: Pathway map
